One subsystem of Clostridium difficile R20291 (csbl/Jenior_CdifficileGENRE_2021), a genome-scale metabolic model of Clostridioides difficile R20291: 3 reactions and 2 genes.
The model file names no subsystems; reactions are grouped by the subsystem or pathway that their identifiers have in BiGG, VMH, KEGG or MetaCyc, so a group may be only a fragment of its pathway.

1. CTP:ethanolamine-phosphate cytidylyltransferase, EC 2.7.7.14
   CTP + Ciliatine <=> PPi + H+ + CMPciliatine  (cytosol)
   Genes: 645463.3.peg.2572

2. (2-Aminoethyl)phosphonate:pyruvate aminotransferase, EC 2.6.1.37
   Pyruvate + Ciliatine <=> L-Alanine + Phosphonoacetaldehyde  (cytosol)
   Genes: 645463.3.peg.2903

3. 2-Phosphonoacetaldehyde phosphonohydrolase, EC 3.11.1.1
   H2O + Phosphonoacetaldehyde => Phosphate + H+ + Acetaldehyde  (cytosol)
   Genes: 645463.3.peg.2903

Subsystem: Phosphonate and phosphinate metabolism